One subsystem of AGORA2 Escherichia coli 97 0010, a genome-scale metabolic model of Escherichia coli 97 0010, version 2.01: 17 reactions and 21 genes.

- ATP + 5-Phospho-alpha-D-ribose 1-diphosphate → Diphosphate + 1-(5-Phosphoribosyl)-ATP in the cytosol. ATP phosphoribosyltransferase (EC 2.4.2.17), encoded by 1005419.3.2634_1.peg.
- H2O + 1-(5-Phosphoribosyl)-ATP → H+ + Diphosphate + 1-(5-Phosphoribosyl)-AMP in the cytosol. phosphoribosyl-ATP pyrophosphatase (EC 3.6.1.31), encoded by 1005419.3.2641_5_4.peg.
- H2O + 1-(5-Phosphoribosyl)-AMP → 1-(5-Phosphoribosyl)-5-[(5-phosphoribosylamino)methylideneamino]imidazole-4-carboxamide in the cytosol. phosphoribosyl-AMP cyclohydrolase (EC 3.5.4.19), encoded by 1005419.3.2641_5_4.peg.
- 1-(5-Phosphoribosyl)-5-[(5-phosphoribosylamino)methylideneamino]imidazole-4-carboxamide ⇌ 5-[(5-phospho-1-deoxyribulos-1-ylamino)methylideneamino]-1-(5-phosphoribosyl)imidazole-4-carboxamide in the cytosol. 1-(5-phosphoribosyl)-5-[(5-phosphoribosylamino)methylideneamino)imidazole-4-carboxamide isomerase (EC 5.3.1.16), encoded by 1005419.3.2639_6.peg.
- L-glutamine + 5-[(5-phospho-1-deoxyribulos-1-ylamino)methylideneamino]-1-(5-phosphoribosyl)imidazole-4-carboxamide → 5-Amino-1-(5-Phospho-D-ribosyl)imidazole-4-carboxamide + D-erythro-1-(Imidazol-4-yl)glycerol 3-phosphate + L-glutamate + H+ in the cytosol. Imidazole-glycerol-3-phosphate synthase (EC 2.4.2.-), encoded by 1005419.3.2638_7.peg.
- D-erythro-1-(Imidazol-4-yl)glycerol 3-phosphate → H2O + 3-(Imidazol-4-yl)-2-oxopropyl phosphate in the cytosol. imidazoleglycerol-phosphate dehydratase (EC 4.2.1.19), encoded by 1005419.3.2637_11_8.peg.
- 2-Oxoglutarate + L-Histidinol phosphate ⇌ L-glutamate + 3-(Imidazol-4-yl)-2-oxopropyl phosphate in the cytosol. Histidinol-phosphate aminotransferase (EC 2.6.1.9), encoded by 1005419.3.2636_9.peg.
- N-Formimidoyl-L-glutamate + H2O + H+ → Formamide + L-glutamate in the cytosol. formimidoylglutamase (EC 3.5.3.8), encoded by EC970010_RS26425.
- H2O + L-Histidinol phosphate → L-Histidinol + phosphate in the cytosol. histidinol-phosphatase (EC 3.1.3.15), encoded by 1005419.3.2637_11_8.peg.
- H2O + L-Histidinol + 2 NAD+ → 3 H+ + L-histidine + 2 NADH in the cytosol. histidinol dehydrogenase (EC 1.1.1.23), encoded by 1005419.3.2635_15.peg.
- L-histidine → Ammonium + Urocanate in the cytosol. Histidase (EC 4.3.1.3), encoded by EC970010_RS29370 or WP_001301840.1.
- H+ + L-histidine → CO2 + Histamine in the cytosol. Histidine Decarboxylase (EC 4.1.1.22, 4.1.1.28), encoded by WP_001005582.1 or EC970010_RS26180.
- L-Histidinol + NAD+ ⇌ H+ + L-Histidinal + NADH in the cytosol. L-histidinol:NAD+ oxidoreductase, encoded by (WP_001302028.1 or EC970010_RS14790) or (WP_001302028.1 or EC970010_RS14790).
- H2O + L-Histidinal + NAD+ → 2 H+ + L-histidine + NADH in the cytosol. L-histidinal:NAD+ oxidoreductase, encoded by (EC970010_RS14790 or WP_001302028.1) or (WP_001302028.1 or EC970010_RS14790).
- H2O + imidazole-4-acetaldehyde + NAD+ → 2 H+ + imidazol-4-ylacetate + NADH in the cytosol. Imidazole Acetaldeyde Dehydrogenase (EC 1.2.1.3), encoded by WP_001075665.1 or WP_000048659.1 or WP_000115947.1 or WP_000153502.1 or WP_001301920.1.
- H2O + Indole-3-acetamide → indole-3-acetate + Ammonium in the cytosol. iad[c] amidohydrolase (EC 3.5.1.4), encoded by EC970010_RS01670.
- H2O + N-Formyl-L-aspartate ⇌ L-aspartate + Formate in the cytosol. N-Formyl-L-aspartate amidohydrolase, encoded by EC970010_RS12975.

Subsystem: Histidine metabolism